One carbon pool by folate in an organism or community that the file does not name
Subsystem of 1496.16375.PATRIC.KEGGprot.bhi (csbl/cdifficile_diet_interactions), a genome-scale metabolic model of an organism or community that the file does not name. It holds 15 reactions and 9 genes.
The model file names no subsystems; reactions are grouped by the subsystem or pathway that their identifiers have in BiGG, VMH, KEGG or MetaCyc, so a group may be only a fragment of its pathway.
Identifiers like cdc:CD196_3246 are KEGG genes, often of other species, which seem to stand in for this genome's matching genes.

- 5-Formyltetrahydrofolate + ATP -> 5-10-Methenyltetrahydrofolate + ADP + Phosphate in the cytosol. 5-Formyltetrahydrofolate Cyclo-Ligase (EC 6.3.3.2), encoded by cdc:CD196_3246.
- 5-Formiminotetrahydrofolate + 2 H+ <-> NH3 + 5-10-Methenyltetrahydrofolate in the cytosol. 5-Formiminotetrahydrofolate ammonia-lyase (cyclizing) (EC 4.3.1.4), encoded by bbau:AEM51_01765.
- H+ + 10-Formyltetrahydrofolate <-> H2O + 5-10-Methenyltetrahydrofolate in the cytosol. Methenyltetrahydrofolate Cyclohydrolase (EC 3.5.4.9), encoded by pdc:CDIF630_00836.
- NADPH + 5-10-Methenyltetrahydrofolate <-> NADP + 5-10-Methylenetetrahydrofolate in the cytosol. Methylenetetrahydrofolate Dehydrogenase (Nadp+) (EC 1.5.1.5), encoded by pdc:CDIF630_00836.
- NADH + H+ + 5-10-Methylenetetrahydrofolate <-> NAD + 5-Methyltetrahydrofolate in the cytosol. 5-Methyltetrahydrofolate:Nad+ Oxidoreductase (EC 1.5.1.20), encoded by tid:Thein_1161 or cdc:CD196_0667.
- NADPH + H+ + 5-10-Methylenetetrahydrofolate <-> NADP + 5-Methyltetrahydrofolate in the cytosol. 5,10-methylenetetrahydrofolate reductase (FADH)-(NADP) (EC 1.5.1.20), encoded by tid:Thein_1161 or cdc:CD196_0667.
- L-Glutamate + 5-Formyltetrahydrofolate -> N-Formyl-L-glutamate + H+ + Tetrahydrofolate in the cytosol. 5-Formyltetrahydrofolate:L-glutamate N-formiminotransferase (EC 2.1.2.5), encoded by bbau:AEM51_01765.
- ATP + Formate + Tetrahydrofolate <-> ADP + Phosphate + 10-Formyltetrahydrofolate in the cytosol. Formate--Tetrahydrofolate Ligase (EC 6.3.4.3), encoded by cdf:CD630_07180.
- Folate + 2 NADPH + 2 H+ <-> 2 NADP + Tetrahydrofolate in the cytosol. 5,6,7,8-Tetrahydrofolate:Nadp+ Oxidoreductase (EC 1.5.1.3), encoded by magq:MGMAQ_1565 or dat:HRM2_08780.
- NADP + Tetrahydrofolate <-> NADPH + H+ + Dihydrofolate in the cytosol. 5,6,7,8-tetrahydrofolate:NADP+ oxidoreductase (EC 1.5.1.3), encoded by magq:MGMAQ_1565 or dat:HRM2_08780.
- Dihydrofolate + NAD <-> NADH + H+ + Folate in the cytosol. Dihydrofolate:NAD+ oxidoreductase (EC 1.5.1.3), encoded by magq:MGMAQ_1565 or dat:HRM2_08780.
- 2 NAD + Tetrahydrofolate <-> 2 NADH + 2 H+ + Folate in the cytosol. 5,6,7,8-Tetrahydrofolate:NAD+ oxidoreductase (EC 1.5.1.3), encoded by magq:MGMAQ_1565 or dat:HRM2_08780.
- NADP + Dihydrofolate <-> NADPH + H+ + Folate in the cytosol. Dihydrofolate:NADP+ oxidoreductase (EC 1.5.1.3), encoded by magq:MGMAQ_1565 or dat:HRM2_08780.
- NADH + H+ + Dihydrofolate <-> NAD + Tetrahydrofolate in the cytosol. 5,6,7,8-Tetrahydrofolate:NAD+ oxidoreductase (EC 1.5.1.3), encoded by magq:MGMAQ_1565 or dat:HRM2_08780.
- H+ + 5-Formyltetrahydrofolate -> H2O + 5-10-Methenyltetrahydrofolate in the cytosol. RXN-6321 (EC 2.1.2.10), encoded by dsl:Dacsa_3563.